Genome-scale model of Yarrowia lipolytica W29 (yhong075-sketch/iyali26_gem): Methane metabolism
Organism: Yarrowia lipolytica
3 reactions and 14 genes.

1. formaldehyde dehydrogenase (R307), EC 1.1.1.284
   NAD + formaldehyde + glutathione <-> NADH + S-formylglutathione  (cytoplasm)
   Genes: YALI1_F13170g [YALI1F13170g]

2. S-formylglutathione hydralase (R717), EC 3.1.2.12
   H2O + S-formylglutathione <-> formate + glutathione  (cytoplasm)
   Genes: YALI1_C28479g [YALI1C28479g]

3. formate dehydrogenase (R308), EC 1.2.1.2, 1.17.1.9
   formate + NAD -> CO2 + NADH  (cytoplasm)
   Genes: YALI1_B28349g [YALI1B28349g] or YALI1_A12540g [YALI1A12540g] or YALI1_B26033g [YALI1B26033g] or YALI1_B29419g [YALI1B29419g] or YALI1_C10762g [YALI1C10762g] or YALI1_C20054g [YALI1C20054g] or YALI1_E17326g [YALI1E17326g] or YALI1_E19036g [YALI1E19036g] or YALI1_F18740g [YALI1F18740g] or YALI1_F21467g [YALI1F21467g] or YALI1_F36584g [YALI1F36584g] or YALI1_F36930g [YALI1F36930g]

Genes: YALI1_F13170g, YALI1_B28349g, YALI1_A12540g, YALI1_B26033g, YALI1_B29419g, YALI1_C10762g, YALI1_C20054g, YALI1_E17326g, YALI1_E19036g, YALI1_F18740g, YALI1_F21467g, YALI1_F36584g, YALI1_F36930g, YALI1_C28479g